AGORA2 Lactobacillus paracasei subsp paracasei Lpp226: Cholesterol metabolism
Organism: Lactobacillus paracasei subsp paracasei Lpp226
4 reactions and 5 genes.
Reactions are grouped by the subsystem they have in other AGORA2 strains.

reaction | equation | compartment | EC | gene rule | PMID
Dimethylallyltranstransferase | Dimethylallyl diphosphate + Isopentenyl diphosphate → Geranyl diphosphate + Diphosphate | cytoplasm | 2.5.1.1 | LPP226_RS04985 and unknown genes | -
Geranyltranstransferase | Geranyl diphosphate + Isopentenyl diphosphate → Farnesyl diphosphate + Diphosphate | cytoplasm | 2.5.1.10 | (unknown gene and LPP226_RS04985 and unknown genes or LPP226_RS04985 | -
Farnesyltranstransferase | Farnesyl diphosphate + Isopentenyl diphosphate → 2-trans,6-trans,10-trans-geranylgeranyl diphosphate(3-) + Diphosphate | cytoplasm | 2.5.1.29 | LPP226_RS08795 or LPP226_RS11005 or LPP226_RS08790 | -
Farnesyltranstransferase (Trans, Trans, Cis-Geranylgeranyl Diphosphate-Generating) | Farnesyl diphosphate + Isopentenyl diphosphate → Diphosphate + trans,trans,cis-Geranylgeranyl diphosphate | cytoplasm | 2.5.1.- | LPP226_RS08575 | -

Genes: LPP226_RS04985, LPP226_RS08795, LPP226_RS11005, LPP226_RS08790, LPP226_RS08575